Path2Models BMID000000141536: Pyrimidine metabolism
Organism: Thermoanaerobacter mathranii (strain DSM 11426 / CIP 108742 / A3)
69 reactions and 40 genes.
The model assigns no subsystems; reactions are grouped by the KEGG pathway of their KEGG reaction, so a group may be only a fragment of its pathway. Arrows are two-way because the pipeline did not curate directions.

reaction | equation | compartment | EC | gene rule | PMID
MNXR56029_i: ATP:UMP phosphotransferase | UDP + ADP <-> ATP + UMP(2-) | intracellular | 2.7.4.14, 2.7.4.22, 2.7.4.25, 2.7.4.4 | Tmath_1252 or Tmath_1198 | -
MNXR56037_i: UMP:diphosphate phospho-alpha-D-ribosyltransferase | uracil + 5-phosphoribosyl diphosphate <-> diphosphate(3-) + UMP(2-) | intracellular | 2.4.2.9 | Tmath_0187 or Tmath_1388 | -
MNXR55810_i: Orotidine-5'-phosphate:diphosphate phospho-alpha-D-ribosyl-transferase | orotate + 5-phosphoribosyl diphosphate <-> diphosphate(3-) + orotidine 5'-phosphate(3-) | intracellular | 2.4.2.10 | Tmath_1382 | -
MNXR3967_i: orotidine-5'-phosphate carboxy-lyase (UMP-forming) | H(+) + orotidine 5'-phosphate(3-) <-> CO(2) + UMP(2-) | intracellular | 4.1.1.23 | Tmath_1385 | -
MNXR5306_i: ATP:uridine 5'-phosphotransferase | H(+) + ADP + UMP(2-) <-> uridine + ATP | intracellular | 2.7.1.48 | Tmath_1575 | -
MNXR59210_i: UTP:uridine 5'-phosphotransferase | 2 H(+) + UDP + UMP(2-) <-> UTP (3-) + uridine | intracellular | 2.7.1.48 | Tmath_1575 | -
MNXR56043_i: GTP:uridine 5'-phosphotransferase | H(+) + uridine + GTP <-> H(+) + GDP(2-) + UMP(2-) | intracellular | 2.7.1.48 | Tmath_1575 | -
MNXR55181_i: GTP:cytidine 5'-phosphotransferase | H(+) + cytidine + GTP <-> H(+) + GDP(2-) + CMP | intracellular | 2.7.1.-, 2.7.1.48 | Tmath_1575 | -
MNXR56044_i: ITP:uridine 5'-phosphotransferase | 2 H(+) + UMP(2-) + IDP <-> uridine + ITP(3-) | intracellular | 2.7.1.48 | Tmath_1575 | -
MNXR59209_i: ITP:cytidine 5'-phosphotransferase | 2 H(+) + CMP + IDP <-> cytidine + ITP(3-) | intracellular | 2.7.1.48 | Tmath_1575 | -
MNXR1376_i: ATP:cytidine 5'-phosphotransferase | H(+) + CMP + ADP <-> ATP + cytidine | intracellular | 2.7.1.-, 2.7.1.48, 2.7.1.76 | Tmath_1575 | -
MNXR59163_i: UTP:cytidine 5'-phosphotransferase | 2 H(+) + UDP + CMP <-> UTP (3-) + cytidine | intracellular | 2.7.1.48 | Tmath_1575 | -
MNXR59265_i: dATP:cytidine 5'-phosphotransferase | H(+) + CMP + dADP <-> dATP + cytidine | intracellular | 2.7.1.48 | Tmath_1575 | -
MNXR59318_i: dGTP:cytidine 5'-phosphotransferase | 2 H(+) + CMP + dGDP <-> cytidine + dGTP(3-) | intracellular | 2.7.1.48 | Tmath_1575 | -
MNXR59319_i: dTTP:cytidine 5'-phosphotransferase | 2 H(+) + dTDP + CMP <-> cytidine + dTTP(3-) | intracellular | 2.7.1.48 | Tmath_1575 | -
MNXR59359_i: dCTP:cytidine 5'-phosphotransferase | 2 H(+) + CMP + dCDP <-> cytidine + dCTP(3-) | intracellular | 2.7.1.48 | Tmath_1575 | -
MNXR59360_i: dUTP:cytidine 5'-phosphotransferase | 2 H(+) + CMP + dUDP <-> cytidine + dUTP(3-) | intracellular | 2.7.1.48 | Tmath_1575 | -
MNXR3877_i: Cytidine-5'-monophosphate phosphohydrolase | H2O + CMP <-> cytidine + phosphate | intracellular | 3.1.3.1, 3.1.3.2, 3.1.3.5 | Tmath_1189 | -
MNXR1374_i: Cytidine aminohydrolase | H(+) + H2O + cytidine <-> NH4(+) + uridine | intracellular | 3.5.4.5 | Tmath_0519 | -
MNXR1317_i: UTP:ammonia ligase (ADP-forming) | 2 H(+) + CTP(3-) + ADP + phosphate <-> UTP (3-) + NH4(+) + ATP | intracellular | 6.3.4.2 | Tmath_2168 | -
MNXR1461_i: dCMP aminohydrolase | H(+) + H2O + dCMP(2-) <-> NH4(+) + dUMP | intracellular | 3.5.4.12, 3.5.4.14 | Tmath_0188 | -
MNXR1816_i: dUTP nucleotidohydrolase | H2O + dUTP(3-) <-> H(+) + diphosphate(3-) + dUMP | intracellular | 3.6.1.19, 3.6.1.23 | Tmath_1229 or Tmath_0657 | -
MNXR56041_i: ATP:dUMP phosphotransferase | dUDP + ADP <-> dUMP + ATP | intracellular | 2.7.4.14, 2.7.4.22, 2.7.4.25, 2.7.4.4, 2.7.4.9, 2.7.4.- | Tmath_0143 | -
MNXR1812_i: ATP:deoxyuridine 5'-phosphotransferase | H(+) + dUMP + ADP <-> ATP + 2'-deoxyuridine | intracellular | 2.7.1.21, 2.7.1.76 | Tmath_0180 | -
MNXR1478_i: Deoxycytidine aminohydrolase | H(+) + H2O + 2'-deoxycytidine <-> NH4(+) + 2'-deoxyuridine | intracellular | 3.5.4.14, 3.5.4.5 | Tmath_0519 | -
MNXR1813_i: deoxyuridine:orthophosphate 2-deoxy-D-ribosyltransferase | 2'-deoxyuridine + phosphate <-> uracil + 2-deoxy-alpha-D-ribose 1-phosphate(2-) | intracellular | 2.4.2.1, 2.4.2.2, 2.4.2.23, 2.4.2.4 | Tmath_1551 | -
MNXR56054_i: uracil hydro-lyase (adding D-ribose 5-phosphate;pseudouridine-5'-phosphate-forming) | H2O + pseudouridine 5'-phosphate(2-) <-> uracil + D-ribose 5-phosphate | intracellular | 3.2.-.-, 4.2.1.70 | Tmath_0364 | -
MNXR59158_i: UTP:RNA uridylyltransferase | diphosphate(3-) + A 3'-phosphopolynucleotide <-> UTP (3-) + A 3'-phosphopolynucleotide | intracellular | 2.7.7.48, 2.7.7.52, 2.7.7.6 | Tmath_1366 or Tmath_1905 | -
MNXR59153_i: polyribonucleotide:phosphate uridylyltransferase | UDP + A 3'-phosphopolynucleotide <-> A 3'-phosphopolynucleotide + phosphate | intracellular | 2.7.7.8 | Tmath_1232 | -
MNXR59157_i: CTP:RNA cytidylyltransferase (DNA-directed) | A 3'-phosphopolynucleotide + CTP(3-) <-> diphosphate(3-) + A 3'-phosphopolynucleotide | intracellular | 2.7.7.48, 2.7.7.6 | Tmath_1366 or Tmath_1905 | -
MNXR59155_i: polyribonucleotide:phosphate cytidylyltransferase | CDP + A 3'-phosphopolynucleotide <-> A 3'-phosphopolynucleotide + phosphate | intracellular | 2.7.7.8 | Tmath_1232 | -
MNXR14584_i: Deoxycytidine triphosphate:DNA deoxynucleotidyltransferase (DNA-directed) | diphosphate(3-) + DNA <-> dCTP(3-) + DNA | intracellular | 2.7.7.7 | Tmath_0002 or Tmath_0100 or Tmath_0146 or Tmath_0850 or Tmath_0921 or Tmath_1243 or Tmath_1622 | -
MNXR59354_i: dCTP:uridine 5'-phosphotransferase | 2 H(+) + dCDP + UMP(2-) <-> uridine + dCTP(3-) | intracellular | 2.7.1.48 | Tmath_1575 | -
MNXR4649_i: 2'-Deoxyuridine 5'-triphosphate:oxydized-thioredoxin 2'-oxidoreductase | thioredoxin + CTP(3-) <-> thioredoxin disulfide + H2O + dCTP(3-) | intracellular | 1.17.4.2 | Tmath_1651 | -
MNXR55764_i: ATP:dCDP phosphotransferase | H(+) + ATP + dCDP <-> dCTP(3-) + ADP | intracellular | 2.7.4.6 | Tmath_0771 | -
MNXR55892_i: 2'-Deoxyuridine 5'-diphosphate:oxidized-thioredoxin 2'-oxidoreductase | thioredoxin + UDP <-> thioredoxin disulfide + H2O + dUDP | intracellular | 1.17.4.1 | Tmath_1966 | -
MNXR59355_i: dUTP:uridine 5'-phosphotransferase | 2 H(+) + dUDP + UMP(2-) <-> uridine + dUTP(3-) | intracellular | 2.7.1.48 | Tmath_1575 | -
MNXR4651_i: 2'-Deoxyuridine 5'-triphosphate:oxydized-thioredoxin 2'-oxidoreductase | thioredoxin disulfide + H2O + dUTP(3-) <-> UTP (3-) + thioredoxin | intracellular | 1.17.4.2 | Tmath_1651 | -
MNXR5117_i: NADPH:oxidized-thioredoxin oxidoreductase | H(+) + thioredoxin disulfide + NADPH <-> thioredoxin + NADP(+) | intracellular | 1.6.4.5, 1.8.1.9 | Tmath_0138 or Tmath_1890 | -
MNXR55890_i: 2'-Deoxycytidine diphosphate:oxidized-thioredoxin 2'-oxidoreductase | thioredoxin + CDP <-> thioredoxin disulfide + H2O + dCDP | intracellular | 1.17.4.1 | Tmath_1966 | -
MNXR55188_i: ATP:dCMP phosphotransferase | dCDP + ADP <-> dCMP(2-) + ATP | intracellular | 2.7.4.14, 2.7.4.25, 2.7.4.- | Tmath_1198 | -
MNXR3876_i: 2'-Deoxycytidine 5'-monophosphate phosphohydrolase | H2O + dCMP(2-) <-> 2'-deoxycytidine + phosphate | intracellular | 3.1.3.-, 3.1.3.5 | Tmath_1189 | -
MNXR55753_i: dCDP nucleotidohydrolase | H2O + dCDP <-> H(+) + dCMP(2-) + phosphate | intracellular | 3.6.1.12, 3.6.1.15, 3.6.1.19, 3.6.1.6, 3.6.1.9 | Tmath_1198 | -
MNXR55759_i: ATP:UDP phosphotransferase | H(+) + UDP + ATP <-> UTP (3-) + ADP | intracellular | 2.7.4.6 | Tmath_0771 | -
MNXR32700_i: UTP:L-glutamine amido-ligase (ADP-forming) | 2 H(+) + CTP(3-) + ADP + L-glutamate + phosphate <-> UTP (3-) + H2O + ATP + L-glutamine zwitterion | intracellular | 6.3.4.2 | Tmath_2168 | -
MNXR33037_i: hydrogen-carbonate:L-glutamine amido-ligase (ADP-forming, carbamate-phosphorylating) | H2O + 2 ATP + L-glutamine zwitterion + bicarbonate <-> 2 H(+) + carbamoyl phosphate(2-) + 2 ADP + L-glutamate + phosphate | intracellular | 6.3.5.5 | Tmath_2085 or Tmath_2086 | -
MNXR856_i: carbamoyl-phosphate:L-aspartate carbamoyltransferase | H(+) + N-carbamoyl-L-aspartate(2-) + phosphate <-> carbamoyl phosphate(2-) + L-aspartate(1-) | intracellular | 2.1.3.2 | Tmath_1387 | -
MNXR3903_i: Uridine triphosphate pyrophosphohydrolase | H(+) + diphosphate(3-) + UMP(2-) <-> UTP (3-) + H2O | intracellular | 3.1.3.31, 3.1.4.1, 3.6.1.19, 3.6.1.23, 3.6.1.8, 3.6.1.9 | Tmath_0657 | -
MNXR55763_i: ATP:dUDP phosphotransferase | H(+) + ATP + dUDP <-> dUTP(3-) + ADP | intracellular | 2.7.4.6 | Tmath_0771 | -
MNXR59266_i: dATP:uridine 5'-phosphotransferase | H(+) + dADP + UMP(2-) <-> dATP + uridine | intracellular | 2.7.1.48 | Tmath_1575 | -
MNXR59295_i: dGTP:uridine 5'-phosphotransferase | 2 H(+) + dGDP + UMP(2-) <-> uridine + dGTP(3-) | intracellular | 2.7.1.48 | Tmath_1575 | -
MNXR59320_i: dTTP:uridine 5'-phosphotransferase | 2 H(+) + dTDP + UMP(2-) <-> uridine + dTTP(3-) | intracellular | 2.7.1.48 | Tmath_1575 | -
MNXR14585_i: deoxythymidine triphosphate:DNA deoxynucleotidyltransferase (DNA-directed) | diphosphate(3-) + DNA <-> dTTP(3-) + DNA | intracellular | 2.7.7.7 | Tmath_0002 or Tmath_0100 or Tmath_0146 or Tmath_0850 or Tmath_0921 or Tmath_1243 or Tmath_1622 | -
MNXR55761_i: ATP:dTDP phosphotransferase | H(+) + dTDP + ATP <-> dTTP(3-) + ADP | intracellular | 2.7.4.6 | Tmath_0771 | -
MNXR3875_i: Uridine 5'-monophosphate phosphohydrolase | H2O + UMP(2-) <-> uridine + phosphate | intracellular | 3.1.3.1, 3.1.3.2, 3.1.3.25, 3.1.3.31, 3.1.3.5, 3.1.4.16 | Tmath_1189 | -
MNXR4547_i: Cytidine:orthophosphate alpha-D-ribosyltransferase | cytidine + phosphate <-> alpha-D-ribose 1-phosphate(2-) + cytosine | intracellular | 2.4.2.2 | Tmath_0521 | -
MNXR57736_i: Cytidine ribohydrolase | H2O + cytidine <-> beta-D-ribose + cytosine | intracellular | 3.2.2.1, 3.2.2.3, 3.2.2.8 | Tmath_0521 | -
MNXR9364_i: (S)-dihydroorotate:fumarate oxidoreductase | orotate + succinate(2-) <-> (S)-dihydroorotate + fumarate(2-) | intracellular | 1.3.98.1 | Tmath_1383 | -
MNXR1576_i: (S)-dihydroorotate amidohydrolase | H2O + (S)-dihydroorotate <-> H(+) + N-carbamoyl-L-aspartate(2-) | intracellular | 3.5.2.3 | Tmath_1386 | -
MNXR59294_i: (S)-dihydroorotate:quinone oxidoreductase | orotate + a quinol <-> a quinone + (S)-dihydroorotate | intracellular | 1.3.5.2 | Tmath_1383 | -
MNXR5700_i: (S)-dihydroorotate:NAD+ oxidoreductase | H(+) + NADH(2-) + orotate <-> (S)-dihydroorotate + NAD(+) | intracellular | 1.3.1.14, 1.3.3.2, 1.3.99.11 | Tmath_1383 | -
MNXR55760_i: ATP:CDP phosphotransferase | H(+) + CDP + ATP <-> CTP(3-) + ADP | intracellular | 2.7.4.3, 2.7.4.6 | Tmath_0771 | -
MNXR55182_i: ATP:CMP phosphotransferase | CDP + ADP <-> ATP + CMP | intracellular | 2.7.4.14, 2.7.4.25, 2.7.4.3 | Tmath_1198 | -
MNXR55303_i: ATP:dTMP phosphotransferase | dTDP + ADP <-> dTMP + ATP | intracellular | 2.7.4.12, 2.7.4.9 | Tmath_0143 | -
MNXR3878_i: Thymidylate 5'-phosphohydrolase | H2O + dTMP <-> thymidine + phosphate | intracellular | 3.1.3.35, 3.1.3.5 | Tmath_1189 | -
MNXR5091_i: ATP:thymidine 5'-phosphotransferase | H(+) + dTMP + ADP <-> ATP + thymidine | intracellular | 2.7.1.21 | Tmath_0180 | -
MNXR8046_i: ATP:pseudouridine 5'-phosphotransferase | H(+) + pseudouridine 5'-phosphate(2-) + ADP <-> ATP + pseudouridine | intracellular | 2.7.1.83 | Tmath_0363 | -
MNXR34_i: 2',3'-Cyclic UMP 3'-nucleotidohydrolase | H2O + 2',3'-cyclic UMP <-> H(+) + 3'-UMP | intracellular | 3.1.4.16 | Tmath_0379 | -
MNXR35_i: 2',3'-Cyclic CMP 3'-nucleotidohydrolase | H2O + 2',3'-cyclic CMP <-> H(+) + 3'-CMP | intracellular | 3.1.4.16 | Tmath_0379 | -

Genes: Tmath_1966, Tmath_1252, Tmath_1198, Tmath_2085, Tmath_2086, Tmath_1387, Tmath_1386, Tmath_1383, Tmath_1382, Tmath_1232, Tmath_1366, Tmath_1905, Tmath_0771, Tmath_2168, Tmath_0187, Tmath_1388, Tmath_1575, Tmath_1189, Tmath_0519, Tmath_0521, Tmath_0138, Tmath_1890, Tmath_1651, Tmath_0002, Tmath_0100, Tmath_0146, Tmath_0850, Tmath_0921, Tmath_1243, Tmath_1622, Tmath_0188, Tmath_1229, Tmath_0657, Tmath_0143, Tmath_0180, Tmath_1551, Tmath_0363, Tmath_1385, Tmath_0379, Tmath_0364